One subsystem of 1232444.0 (lanl/friendlyNets), a genome-scale metabolic model of Clostridiales bacterium VE202-15: 6 reactions and 2 genes.
The model file names no subsystems; reactions are grouped by the subsystem or pathway that their identifiers have in BiGG, VMH, KEGG or MetaCyc, so a group may be only a fragment of its pathway.

- Hexanoyl-CoA + Acetyl-CoA <-> 3-Oxooctanoyl-CoA + CoA in the cytosol. Hexanoyl-CoA:acetyl-CoA C-acyltransferase (EC 2.3.1.16), encoded by MCX7951432.1 or MCX7951458.1.
- Octanoyl-CoA + Acetyl-CoA <-> 3-Oxodecanoyl-CoA + CoA in the cytosol. Octanoyl-CoA:acetyl-CoA C-acyltransferase (EC 2.3.1.16), encoded by MCX7951432.1 or MCX7951458.1 or MCX7951432.1 or MCX7951458.1.
- Myristoyl-CoA + Acetyl-CoA <-> 3-Oxopalmitoyl-CoA + CoA in the cytosol. myristoyl-CoA:acetylCoA C-myristoyltransferase (EC 2.3.1.155, 2.3.1.16), encoded by MCX7951432.1 or MCX7951458.1.
- Decanoyl-CoA + Acetyl-CoA <-> 3-Oxododecanoyl-CoA + CoA in the cytosol. Decanoyl-CoA:acetyl-CoA C-acyltransferase (EC 2.3.1.16), encoded by MCX7951432.1 or MCX7951458.1 or MCX7951432.1 or MCX7951458.1.
- Acetyl-CoA + Butyryl-CoA <-> 3-Oxohexanoyl-CoA + CoA in the cytosol. butanoyl-CoA:acetyl-CoA C-butanoyltransferase (EC 2.3.1.16, 2.3.1.9), encoded by MCX7951432.1 or MCX7951458.1 or MCX7951458.1.
- Lauroyl-CoA + Acetyl-CoA <-> 3-Oxotetradecanoyl-CoA + CoA in the cytosol. Lauroyl-CoA:acetyl-CoA C-acyltransferase (EC 2.3.1.16), encoded by MCX7951432.1 or MCX7951458.1 or MCX7951432.1 or MCX7951458.1.

Subsystem: Fatty acid elongation